One subsystem of halo_metacycmodel_60 (Halo-GEM), a genome-scale metabolic model of an organism that the file does not name: 12 reactions and 11 genes.

1. precorrin-6B (C15) methyltransferase
   precorrin-6B + H+ + S-Adenosyl-L-methionine -> S-adenosyl-L-homocysteine + CO2 + precorrin-7  (system)
   Genes: g3465
   Evidence: PMID 23042036

2. precorrin-7 (C5) methyltransferase
   precorrin-7 + S-Adenosyl-L-methionine -> S-adenosyl-L-homocysteine + precorrin-8x + 2 H+  (system)
   Genes: g3465
   Evidence: PMID 23042036

3. precorrin-8x methylmutase, EC 5.4.99.61
   precorrin-8x + H+ <-> hydrogenobyrinate  (system)
   Genes: g3461

4. hydrogenobyrinate a,c-diamide synthase, EC 6.3.5.9
   2 ATP + hydrogenobyrinate + 2 L-glutamine + 2 H2O -> 2 ADP + hydrogenobyrinate a,c-diamide + 2 L-glutamate + 2 H+ + 2 phosphate  (system)
   Genes: g3457

5. cobaltochelatase, EC 6.6.1.2
   ATP + Co2+ + hydrogenobyrinate a,c-diamide + H2O -> ADP + cob(II)yrinate a,c-diamide + 3 H+ + phosphate  (system)
   Genes: g3459

6. precorrin-3B (C17)-methyltransferase, EC 2.1.1.131
   precorrin-3B + S-Adenosyl-L-methionine -> S-adenosyl-L-homocysteine + precorrin-4 + 2 H+  (system)
   Genes: g3463

7. precorrin-4 (C11)-methyltransferase, EC 2.1.1.133
   precorrin-4 + S-Adenosyl-L-methionine -> S-adenosyl-L-homocysteine + precorrin-5 + H+  (system)
   Genes: g3467

8. precorrin-5 (C1)-methyltransferase, EC 2.1.1.152
   precorrin-5 + S-Adenosyl-L-methionine + H2O -> acetate + S-adenosyl-L-homocysteine + precorrin-6A + 2 H+  (system)
   Genes: g3468

9. precorrin-6A reductase, EC 1.3.1.54
   precorrin-6B + NADP+ <-> precorrin-6A + NADPH + H+  (system)
   Genes: g3464

10. uroporphyrinogen-III C-methyltransferase;uroporphyrin-III (C2)-methyltransferase;S-adenosyl-L-methionine:uroporphyrinogen-III C-methyltransferase;uroporphyrinogen-III (C2)-methyltransferase
   S-Adenosyl-L-methionine + uroporphyrinogen-III -> S-adenosyl-L-homocysteine + precorrin-1 + H+  (system)
   Genes: g2847 or g3651

11. uroporphyrinogen-III (C7)-methyltransferase;uroporphyrin-III (C7)-methyltransferase;precorrin-1 C-methyltransferase;S-adenosyl-L-methionine:precorrin-1 C-methyltransferase
   precorrin-1 + S-Adenosyl-L-methionine -> S-adenosyl-L-homocysteine + precorrin-2  (system)
   Genes: g2847 or g3651

12. precorrin-2 (C20)-methyltransferase, EC 2.1.1.130
   precorrin-2 + S-Adenosyl-L-methionine -> S-adenosyl-L-homocysteine + precorrin-3A + H+  (system)
   Genes: g3462

Subsystem: cob(II)yrinate a,c-diamide biosynthesis II (late cobalt incorporation)